One subsystem of 2702.467 (emmamglass/bacterialvaginosis_interactions), a genome-scale metabolic model of Gardnerella vaginalis: 4 reactions and 2 genes.
The model file names no subsystems; reactions are grouped by the subsystem or pathway that their identifiers have in BiGG, VMH, KEGG or MetaCyc, so a group may be only a fragment of its pathway.
The model names genes by KEGG entries, such as lagg:B0E33_10030. These are probably homologs, not this organism's own genes.

reaction | equation | compartment | EC | gene rule | PMID
nitrosobenzene:NADP+ oxidoreductase | Nitrobenzol + NADPH + H+ <=> Nitrosobenzene + H2O + NADP | cytosol | 1.7.1.- | ag:AAK26512 | -
hydroxylaminobenzene:NADP+ oxidoreductase | NADPH + H+ + Nitrosobenzene <=> N-Hydroxyarylamine + NADP | cytosol | 1.7.1.- | ag:AAK26512 | -
Acylamide aminohydrolase | Benzamide + H2O => Benzoate + NH3 | cytosol | 3.5.1.4 | lagg:B0E33_10030 | -
4-Hydroxybenzoate Carboxy-Lyase (Phenol-Forming) | 4-Hydroxybenzoate + H+ => Phenol + CO2 | cytosol | 4.1.1.61 | - | -

Subsystem: Aminobenzoate degradation